A KEGG organism pathway
Organism: Chlamydia pecorum P787 (Prokaryotes > Bacteria > Chlamydiota > Chlamydia)
Projected from a reference pathway through KEGG orthologs, so not all of it need apply to this organism.

Reaction sequence 1 (genes listed for only part of it)
1. D-Ribulose 5-phosphate <=> D-Arabinose 5-phosphate. D-Arabinose 5-phosphate <=> D-Ribulose 5-phosphate (R01530, EC 5.3.1.13). Catalysed by arabinose-5-phosphate isomerase: CPE3_0224.
2. D-Arabinose 5-phosphate => 3-Deoxy-D-manno-octulosonate 8-phosphate. 3-Deoxy-D-manno-octulosonate 8-phosphate + Orthophosphate <=> Phosphoenolpyruvate + D-Arabinose 5-phosphate + H2O (R03254, EC 2.5.1.55). Catalysed by 2-dehydro-3-deoxyphosphooctonate aldolase (KDO 8-P synthase): kdsA (CPE3_0022).
3. 3-Deoxy-D-manno-octulosonate 8-phosphate => 3-Deoxy-D-manno-octulosonate. Reaction R03350. No gene is listed for this step.
4. 3-Deoxy-D-manno-octulosonate => CMP-3-deoxy-D-manno-octulosonate. CTP + 3-Deoxy-D-manno-octulosonate <=> Diphosphate + CMP-3-deoxy-D-manno-octulosonate (R03351, EC 2.7.7.38). Catalysed by 3-deoxy-manno-octulosonate cytidylyltransferase (CMP-KDO synthetase): kdsB (CPE3_0529).

Further reactions
* N-Acetyl-alpha-D-glucosamine 1-phosphate => UDP-N-acetyl-alpha-D-glucosamine. UTP + N-Acetyl-alpha-D-glucosamine 1-phosphate <=> Diphosphate + UDP-N-acetyl-alpha-D-glucosamine (R00416, EC 2.7.7.23). Catalysed by UDP-N-acetylglucosamine/UDP-N-acetylgalactosamine diphosphorylase: CPE3_0870.

This pathway is O-Antigen nucleotide sugar biosynthesis - Chlamydia pecorum P787.
KEGG pathway cpec00541
Class: Metabolism > Glycan biosynthesis and metabolism
